Tyrosine metabolism in Sideroxydans lithotrophicus (strain ES-1)
Subsystem of Path2Models BMID000000140387, a genome-scale metabolic model of Sideroxydans lithotrophicus (strain ES-1). It holds 3 reactions and 3 genes.
The model assigns no subsystems; reactions are grouped by the KEGG pathway of their KEGG reaction, so a group may be only a fragment of its pathway. Arrows are two-way because the pipeline did not curate directions.

- 2-oxoglutarate + L-tyrosine zwitterion ⇌ 3-(4-hydroxyphenyl)pyruvate + L-glutamate in the intracellular. L-tyrosine:2-oxoglutarate aminotransferase (EC 2.6.1.1, 2.6.1.5, 2.6.1.57, 2.6.1.9), encoded by Slit_1787 or Slit_0624 or Slit_2064.
- H(+) + H2O + dioxygen + L-tyrosine zwitterion ⇌ H(+) + NH4(+) + 3-(4-hydroxyphenyl)pyruvate + hydrogen peroxide in the intracellular. L-Tyrosine:oxygen oxidoreductase (deaminating) (EC 1.4.3.2), encoded by Slit_0624 or Slit_1787 or Slit_2064.
- pyruvate + L-tyrosine zwitterion ⇌ 3-(4-hydroxyphenyl)pyruvate + L-alanine zwitterion in the intracellular. L-tyrosine:pyruvate aminotransferase (EC 2.6.1.58), encoded by Slit_0624 or Slit_1787 or Slit_2064.

Genes: Slit_1787, Slit_0624, Slit_2064